553174.6 (emmamglass/PATHGENN): Citrate cycle (TCA cycle)
Organism: Prevotella melaninogenica ATCC 25845
5 reactions and 10 genes.
The model file names no subsystems; reactions are grouped by the subsystem or pathway that their identifiers have in BiGG, VMH, KEGG or MetaCyc, so a group may be only a fragment of its pathway.
Gene identifiers with a prefix, such as pmz:HMPREF0659_A5048, appear to be sequence matches in KEGG and can belong to other species.

1. Complex_II (rxn30643_c), EC 1.3.5.1
   Q + Succinate ⇌ Fumarate + QH2  (cytosol)
   Genes: pmz:HMPREF0659_A5048 or caba:SBC2_75270 or pmz:HMPREF0659_A5047 or pmz:HMPREF0659_A5049 or lct:BI355_0451

2. Fumarate Hydratase (rxn33856_c), EC 4.2.1.2
   L-Malate ⇌ H2O + Fumarate  (cytosol)
   Genes: pmz:HMPREF0659_A6519

3. Succinate Thiokinase (rxn28991_c), EC 6.2.1.5
   ATP + CoA + Succinate ⇌ ADP + Phosphate + Succinyl-CoA  (cytosol)
   Genes: pmz:HMPREF0659_A5760 or pmz:HMPREF0659_A5761

4. Malate Dehydrogenase (Nad) (rxn34245_c), EC 1.1.1.299, 1.1.1.37
   NAD + L-Malate ⇌ NADH + Oxaloacetate + H+  (cytosol)
   Genes: pmz:HMPREF0659_A5283

5. Pyruvic Carboxylase (rxn28116_c), EC 6.4.1.1
   ATP + Pyruvate + H2CO3 → ADP + Phosphate + Oxaloacetate + H+  (cytosol)
   Genes: pmz:HMPREF0659_A6986